Lysine degradation in Blastococcus saxobsidens (strain DD2)
Subsystem of Path2Models BMID000000140950, a genome-scale metabolic model of Blastococcus saxobsidens (strain DD2). It holds 7 reactions and 17 genes.
The model assigns no subsystems; reactions are grouped by the KEGG pathway of their KEGG reaction, so a group may be only a fragment of its pathway. Arrows are two-way because the pipeline did not curate directions.

1. (S)-3-Hydroxybutanoyl-CoA:NAD+ oxidoreductase, EC 1.1.1.157, 1.1.1.211, 1.1.1.35
   H(+) + NADH(2-) + acetoacetyl-CoA(4-) ⇌ (S)-3-hydroxybutanoyl-CoA(4-) + NAD(+)  (intracellular)
   Genes: BLASA_1239 or BLASA_3431 or BLASA_3904

2. (S)-3-Hydroxybutanoyl-CoA hydro-lyase, EC 4.2.1.-, 4.2.1.116, 4.2.1.17, 4.2.1.55
   H2O + crotonoyl-CoA(4-) ⇌ (S)-3-hydroxybutanoyl-CoA(4-)  (intracellular)
   Genes: BLASA_1239 or BLASA_3031 or BLASA_3568 or BLASA_3432

3. Butanoyl-CoA:(acceptor) 2,3-oxidoreductase, EC 1.3.1.44, 1.3.8.1, 1.3.99.2
   H(+) + NADH(2-) + crotonoyl-CoA(4-) ⇌ butanoyl-CoA + NAD(+)  (intracellular)
   Genes: BLASA_0275

4. Acetyl-CoA:acetyl-CoA C-acetyltransferase, EC 2.3.1.16, 2.3.1.9
   CoA + acetoacetyl-CoA(4-) ⇌ 2 acetyl-CoA(4-)  (intracellular)
   Genes: BLASA_0277 or BLASA_0792 or BLASA_3601 or BLASA_3896 or BLASA_4376

5. 2-Oxoadipate:lipoamde 2-oxidoreductase(decarboxylating and acceptor-succinylating), EC 1.2.4.2
   2 H(+) + 2-oxoadipate(2-) + Enzyme N6-(lipoyl)lysine ⇌ CO(2) + [Dihydrolipoyllysine-residue succinyltransferase] S-glutaryldihydrolipoyllysine  (intracellular)
   Genes: BLASA_3982

6. Glutaryl-CoA:dihydrolipoamide S-succinyltransferase, EC 2.3.1.61
   dihydrolipoylprotein + glutaryl-CoA(5-) ⇌ CoA + [Dihydrolipoyllysine-residue succinyltransferase] S-glutaryldihydrolipoyllysine  (intracellular)
   Genes: BLASA_2088

7. Glutaryl-CoA:(acceptor) 2,3-oxidoreductase (decarboxylating), EC 1.3.8.6, 1.3.99.7
   CO(2) + crotonoyl-CoA(4-) + a reduced electron-transfer flavoprotein ⇌ Electron-transferring flavoprotein + glutaryl-CoA(5-)  (intracellular)
   Genes: BLASA_1124 or BLASA_1754 or BLASA_4589